Pathway: Glutathione metabolism - Helicobacter pylori UM298
KEGG pathway hem00480
Organism: Helicobacter pylori UM298 (Prokaryotes > Bacteria > Campylobacterota > Helicobacter)
Derived from the reference map by orthology, which does not show that the pathway is active here.
Class: Metabolism > Metabolism of other amino acids

Reactions:
* Glutathione => Cys-Gly + L-Glutamate. Glutathione + H2O <=> Cys-Gly + L-Glutamate (R00494, EC 3.4.19.13). Catalysed by gamma-glutamyltranspeptidase / glutathione hydrolase: K748_06690.
* Cys-Gly => Glycine + L-Cysteine. Cys-Gly + H2O <=> L-Cysteine + Glycine (R00899, EC 3.4.11.1). Catalysed by leucyl aminopeptidase: K748_00055.
* Glutathione + L-Amino acid => (5-L-Glutamyl)-L-amino acid + Cys-Gly. Glutathione + L-Amino acid <=> Cys-Gly + (5-L-Glutamyl)-L-amino acid (R01262, EC 2.3.2.2). Catalysed by gamma-glutamyltranspeptidase / glutathione hydrolase: K748_06690.
* R-S-Glutathione => R-S-Cysteinylglycine + L-Glutamate. R-S-Glutathione + H2O <=> R-S-Cysteinylglycine + L-Glutamate (R03916, EC 2.3.2.2). Catalysed by gamma-glutamyltranspeptidase / glutathione hydrolase: K748_06690.
* R-S-Cysteinylglycine => S-Substituted L-cysteine + Glycine. R-S-Cysteinylglycine + H2O <=> S-Substituted L-cysteine + Glycine (R04951, EC 3.4.11.1). Catalysed by leucyl aminopeptidase: K748_00055.
* NADP+ => NADPH. Isocitrate + NADP+ <=> 2-Oxoglutarate + CO2 + NADPH + H+ (R00267, EC 1.1.1.42). Catalysed by isocitrate dehydrogenase: K748_05380.
* NADP+ => NADPH. beta-D-Glucose 6-phosphate + NADP+ <=> D-Glucono-1,5-lactone 6-phosphate + NADPH + H+ (R02736, EC 1.1.1.363, 1.1.1.49). Catalysed by glucose-6-phosphate 1-dehydrogenase: K748_06785.
* Putrescine => Spermidine. S-Adenosylmethioninamine + Putrescine <=> 5'-Methylthioadenosine + Spermidine (R01920, EC 2.5.1.16). Catalysed by spermidine synthase: speE (K748_01470).
* Cadaverine => Aminopropylcadaverine. S-Adenosylmethioninamine + Cadaverine <=> 5'-Methylthioadenosine + Aminopropylcadaverine (R08359, EC 2.5.1.16). Catalysed by spermidine synthase: speE.
